One subsystem of Generated by homology with MetaCyc database (JunGeng/Microbiota-D3), a genome-scale metabolic model of Alistipes shahii WAL 8301: 4 reactions and 4 genes.

reaction | equation | compartment | EC | gene rule | PMID
3-deoxy-D-manno-octulosonate 8-phosphate synthase;3-deoxy-8-phosphooctulonate synthase | D-arabinofuranose 5-phosphate + phosphoenolpyruvate + H2O -> 3-deoxy-D-manno-octulosonate 8-phosphate + phosphate | system | 2.5.1.55 | kdsA [WP_015547879.1] | -
3-deoxy-D-manno-octulosonate 8-phosphate phosphatase | 3-deoxy-D-manno-octulosonate 8-phosphate + H2O -> 3-deoxy-alpha-D-manno-2-octulosonate + phosphate | system | 3.1.3.45 | NQ492_RS07895 [WP_015546844.1] | -
arabinose-5-phosphate isomerase;D-arabinose 5-phosphate isomerase | aldehydo-D-arabinose 5-phosphate <-> D-ribulose 5-phosphate | system | 5.3.1.13 | NQ492_RS03145 [WP_015547878.1] | -
8-amino-3,8-dideoxy-manno-octulosonate cytidylyltransferase | 8-amino-3,8-dideoxy-alpha-D-manno-octulosonate + CTP -> CMP-8-amino-3,8-dideoxy-alpha-D-manno-octulosonate + diphosphate | system | 2.7.7.90 | kdsB [WP_015547880.1] | -

Genes: kdsA, NQ492_RS07895, NQ492_RS03145, kdsB

Subsystem: CMP-8-amino-3,8-dideoxy-D-manno-octulosonate biosynthesis